One subsystem of modelS_glutamate_glutamine_change_6_ASNS1_chnage_dir_180917 (sulheim/iKS1317), a genome-scale metabolic model of Streptomyces coelicolor A3(2): 5 reactions and 8 genes.
The model file names no subsystems; reactions are grouped by the subsystem or pathway that their identifiers have in BiGG, VMH, KEGG or MetaCyc, so a group may be only a fragment of its pathway.

1. Glutamate Decarboxylase, EC 4.1.1.15
   H+ + L-Glutamate -> CO2 + 4-Aminobutanoate  (cytoplasm)
   Genes: SCO3416

2. Glutamate dehydrogenase  NAD, EC 1.4.1.2, 1.4.1.3, 1.4.1.4
   H2O + NAD+ + L-Glutamate -> H+ + NADH + Ammonium + 2-Oxoglutarate  (cytoplasm)
   Genes: SCO2999

3. glutamate synthase (NADH2), EC 1.4.1.14
   H+ + NADH + 2-Oxoglutarate + L-Glutamine -> NAD+ + 2 L-Glutamate  (cytoplasm)
   Genes: SCO1977 or (SCO2025 and SCO2026)

4. Glutaminase, EC 1.4.1.13, 1.4.7.1, 3.5.1.2
   Ammonium + L-Glutamate -> H2O + L-Glutamine  (cytoplasm)
   Genes: SCO7049

5. glutamine synthetase, EC 6.3.1.2
   Ammonium + L-Glutamate + ATP -> H+ + L-Glutamine + ADP + Phosphate  (cytoplasm)
   Genes: SCO2198 or SCO2210

Subsystem: Glutamate metabolism